One subsystem of Path2Models BMID000000142736, a genome-scale metabolic model of Mycoplasma hyorhinis (strain MCLD): 3 reactions and 4 genes.
The model assigns no subsystems; reactions are grouped by the KEGG pathway of their KEGG reaction, so a group may be only a fragment of its pathway. Arrows are two-way because the pipeline did not curate directions.

reaction | equation | compartment | EC | gene rule | PMID
ATP:propanoate phosphotransferase | ATP + propionate <=> propanoyl phosphate + ADP | intracellular | 2.7.2.1, 2.7.2.15 | SRH_00400 | -
propanoyl-CoA:phosphate propanoyltransferase | CoA + propanoyl phosphate <=> propionyl-CoA(4-) + phosphate | intracellular | 2.3.1.8, 2.3.1.n10 | SRH_00405 | -
2-Hydroxybutyrate:NAD+ oxidoreductase | H(+) + NADH(2-) + 2-oxobutanoate <=> 2-hydroxybutyrate + NAD(+) | intracellular | 1.1.1.27 | SRH_02055 or SRH_03780 | -

Subsystem: Propanoate metabolism